Organism: Rattus norvegicus
Category: Metabolite Pathway / Metabolic

Summary
A triglyceride (TG, triacylglycerol, TAG, or triacylglyceride) is an ester derived from glycerol and three fatty acids. Triglycerides are the main constituents of body fat in humans and other animals, as well as vegetable fat. They are also present in the blood to enable the bidirectional transference of adipose fat and blood glucose from the liver, and are a major component of human skin oils (Wikipedia). De novo biosynthesis of triglycerides is also known as the phosphatidic acid pathway, and it is mainly associated with the liver and adipose tissue. All membrane-localized enzymes are coloured dark green in the image. First, dihydroxyacetone phosphate (or glycerone phosphate) from glycolysis is used by the cytosolic enzyme glycerol-3-phosphate dehydrogenase [NAD(+)] to synthesize sn-glycerol 3-phosphate. Second, the mitochondrial outer membrane enzyme glycerol-3-phosphate acyltransferase esterifies an acyl-group to the sn-1 position of sn-glycerol 3-phosphate to form 1-acyl-sn-glycerol 3-phosphate (lysophosphatidic acid or LPA). The next three steps are localized to the endoplasmic reticulum membrane. The enzyme 1-acyl-sn-glycerol-3-phosphate acyltransferase converts LPA into phosphatidic acid (1,2-diacyl-sn-glycerol 3-phosphate) by esterifying an acyl-group to the sn-2 position of the glycerol backbone. Next, magnesium-dependent phosphatidate phosphatase catalyzes the conversion of phosphatidic acid into diacylglycerol. Last, the enzyme diacylglycerol O-acyltransferase synthesizes triacylglycerol from diacylglycerol and a fatty acyl-CoA.

Reactions and transport
1. NADH + Dihydroxyacetone phosphate + Hydrogen Ion => NAD + Glycerol 3-phosphate; catalysed by Glycerol-3-phosphate dehydrogenase [NAD(+)], cytoplasmic (Gpd1l)
2. Nonadecanoyl-CoA + Glycerol 3-phosphate => Coenzyme A + LPA(19:0/0:0); catalysed by Glycerol-3-phosphate acyltransferase 2, mitochondrial (Gpat2)
3. Transport: LPA(19:0/0:0) [Mitochondrial Outer Membrane] => LPA(19:0/0:0) [Endoplasmic Reticulum Membrane]
4. Nonadecanoyl-CoA + LPA(19:0/0:0) => Coenzyme A + PA(19:0/19:0); catalysed by 1-acylglycerol-3-phosphate O-acyltransferase 1
5. PA(19:0/19:0) + Water => DG(19:0/19:0/0:0) + Phosphate; catalysed by Lipin 2
6. DG(19:0/19:0/0:0) + Heneicosanoyl-CoA => TG(19:0/19:0/21:0) + Coenzyme A; catalysed by Diacylglycerol O-acyltransferase (Dgat1)

Linked pathways
Glycolysis via Dihydroxyacetone phosphate

Proteins
Glycerol-3-phosphate dehydrogenase [NAD(+)] (Gpd1l, D3ZAP9); Glycerol-3-phosphate acyltransferase 2, mitochondrial (Gpat2, D3ZI76); 1-acylglycerol-3-phosphate O-acyltransferase 1; Lipin 2; Diacylglycerol O-acyltransferase 1 (Dgat1, Q9ERM3)

Metabolites
Coenzyme A; DG(19:0/19:0/0:0); Dihydroxyacetone phosphate; Glycerol 3-phosphate; Heneicosanoyl-CoA; Hydrogen Ion; LPA(19:0/0:0); NAD; NADH; Nonadecanoyl-CoA; PA(19:0/19:0); Phosphate; TG(19:0/19:0/21:0); Water

References
PMID 15057822, PMID 22673903

Pathway: De Novo Triacylglycerol Biosynthesis TG(19:0/19:0/21:0) (SMP0104560, PW105601)